Archaeal Lipids in an organism or community that the file does not name
Subsystem of 2016_01_18_meoh_models (marichards/methanococcus), a genome-scale metabolic model of an organism or community that the file does not name. It holds 6 reactions and 4 genes.

reaction | equation | compartment | EC | gene rule | PMID
rxn01213[c0]: Dimethylallyl-diphosphate:isopentenyl-diphosphate | Isopentenyldiphosphate + DMAPP <=> PPi + Geranyldiphosphate | cytosol | 2.5.1.1, 2.5.1.10, 2.5.1.29 | mmp0045 | -
rxn01466[c0]: Geranyl-diphosphate:isopentenyl-diphosphate geranyltrans-transferase | Isopentenyldiphosphate + Geranyldiphosphate <=> PPi + Farnesyldiphosphate | cytosol | 2.5.1.1, 2.5.1.10, 2.5.1.29 | mmp0045 | -
rxn01486[c0]: trans,trans-Farnesyl-diphosphate:isopentenyl-diphosphate | Isopentenyldiphosphate + Farnesyldiphosphate => PPi + Geranylgeranyl diphosphate | cytosol | 2.5.1.29 | mmp0045 | -
rxn11998[c0]: Geranylgeranylglyceryl phosphate synthase | Geranylgeranyl diphosphate + Glycerol-3-phosphate <=> PPi + sn-3-O-(Geranylgeranyl)glycerol 1-phosphate | cytosol | 2.5.1.41 | mmp0007 | -
rxn03114[c0]: Geranylgeranyl diphosphate:sn-3-O-(geranylgeranyl)glycerol | Geranylgeranyl diphosphate + sn-3-O-(Geranylgeranyl)glycerol 1-phosphate <=> PPi + 2,3-Bis-O-(geranylgeranyl)glycerol 1-phosphate | cytosol | 2.5.1.42 | mmp1677 | -
rxn14345[c0]: CTP:2,3-bis-O-(geranylgeranyl)-sn-glycerol-1-phosphatecytidylyltransferase | CTP + 2,3-Bis-O-(geranylgeranyl)glycerol 1-phosphate <=> PPi + CDP-2,3-bis-O-(geranylgeranyl)-sn-glycerol | cytosol | 2.7.7.67 | mmp1698 | -

Genes: mmp0045, mmp0007, mmp1677, mmp1698